Inner Membrane in an organism or community that the file does not name
Subsystem of iECW_1372 (pascalaldo/bigg_models_data), a genome-scale metabolic model of an organism or community that the file does not name. It holds 7 reactions.

reaction | equation | compartment | EC | gene rule | PMID
BUTt2rpp: Butyrate transport via proton symport; reversible (periplasm) | Butyrate (n-C4:0) [periplasm] + H+ [periplasm] ⇌ Butyrate (n-C4:0) [cytosol] + H+ [cytosol] | several | - | - | -
ALLabcpp: D-allose transport via ABC system (periplasm) | H2O [cytosol] + D-Allose [periplasm] + ATP [cytosol] → Phosphate [cytosol] + ADP [cytosol] + D-Allose [cytosol] + H+ [cytosol] | several | - | - | -
XTSNt2rpp: Xanthosine transport via proton symport (periplasm) | Xanthosine [periplasm] + H+ [periplasm] ⇌ Xanthosine [cytosol] + H+ [cytosol] | several | - | - | -
URIt2rpp: uridine transport in via proton symport; reversible (periplasm) | H+ [periplasm] + Uridine [periplasm] ⇌ Uridine [cytosol] + H+ [cytosol] | several | - | - | -
MMETt2pp: S-methylmethionine permease (periplasm) | H+ [periplasm] + S-Methyl-L-methionine [periplasm] → S-Methyl-L-methionine [cytosol] + H+ [cytosol] | several | - | - | -
ACACt2pp: acetoacetate transport via proton symport  (periplasm) | H+ [periplasm] + Acetoacetate [periplasm] ⇌ Acetoacetate [cytosol] + H+ [cytosol] | several | - | - | -
CYTDt2rpp: cytidine transport in via proton symport; reversible (periplasm) | Cytidine [periplasm] + H+ [periplasm] ⇌ Cytidine [cytosol] + H+ [cytosol] | several | - | - | -